A KEGG organism pathway
Organism: Dehalobacter sp. CP (Prokaryotes > Bacteria > Clostridia > Dehalobacter)
Projected from a reference pathway through KEGG orthologs, so not all of it need apply to this organism.
Only part of this genome's gene assignments is listed here. (part 1 of 3)

Reaction sequence 1 (genes listed for only part of it)
Step 1: Acetyl-[acyl-carrier protein] + Malonyl-[acyl-carrier protein] <=> Acetoacetyl-[acp]. Acetyl-[acyl-carrier protein] + Malonyl-[acyl-carrier protein] <=> Acetoacetyl-[acp] + CO2 + Acyl-carrier protein (R04355, EC 2.3.1.179). Catalysed by 3-oxoacyl-[acyl-carrier-protein] synthase II: fabF (AAH944_13050).
Step 2: Acetoacetyl-[acp] <=> (3R)-3-Hydroxybutanoyl-[acyl-carrier protein]. Reaction R04533.
Step 3: (3R)-3-Hydroxybutanoyl-[acyl-carrier protein] <=> But-2-enoyl-[acyl-carrier protein]. Reaction R04428.
Step 4: But-2-enoyl-[acyl-carrier protein] <=> Butyryl-[acp]. Butyryl-[acp] + NAD+ <=> But-2-enoyl-[acyl-carrier protein] + NADH + H+ (R04429, EC 1.3.1.9). Catalysed by enoyl-[acyl-carrier protein] reductase II: fabK (AAH944_13065).
Step 5: Butyryl-[acp] + Malonyl-[acyl-carrier protein] <=> 3-Oxohexanoyl-[acp]. Butyryl-[acp] + Malonyl-[acyl-carrier protein] <=> 3-Oxohexanoyl-[acp] + CO2 + Acyl-carrier protein (R04952, EC 2.3.1.179). Catalysed by 3-oxoacyl-[acyl-carrier-protein] synthase II: fabF.
Step 6: 3-Oxohexanoyl-[acp] <=> (3R)-3-Hydroxyhexanoyl-[acyl-carrier protein]. Reaction R04953.
Step 7: (3R)-3-Hydroxyhexanoyl-[acyl-carrier protein] <=> trans-Hex-2-enoyl-[acp]. Reaction R04954.
Step 8: trans-Hex-2-enoyl-[acp] <=> Hexanoyl-[acp]. Hexanoyl-[acp] + NAD+ <=> trans-Hex-2-enoyl-[acp] + NADH + H+ (R04955, EC 1.3.1.9). Catalysed by enoyl-[acyl-carrier protein] reductase II: fabK.
Step 9: Hexanoyl-[acp] + Malonyl-[acyl-carrier protein] <=> 3-Oxooctanoyl-[acp]. Hexanoyl-[acp] + Malonyl-[acyl-carrier protein] <=> 3-Oxooctanoyl-[acp] + CO2 + Acyl-carrier protein (R04957, EC 2.3.1.179). Catalysed by 3-oxoacyl-[acyl-carrier-protein] synthase II: fabF.
Step 10: 3-Oxooctanoyl-[acp] <=> (3R)-3-Hydroxyoctanoyl-[acyl-carrier protein]. Reaction R04536.
Step 11: (3R)-3-Hydroxyoctanoyl-[acyl-carrier protein] <=> trans-Oct-2-enoyl-[acp]. Reaction R04537.
Step 12: trans-Oct-2-enoyl-[acp] <=> Octanoyl-[acp]. Octanoyl-[acp] + NAD+ <=> trans-Oct-2-enoyl-[acp] + NADH + H+ (R04958, EC 1.3.1.9). Catalysed by enoyl-[acyl-carrier protein] reductase II: fabK.
Step 13: Octanoyl-[acp] + Malonyl-[acyl-carrier protein] <=> 3-Oxodecanoyl-[acp]. Octanoyl-[acp] + Malonyl-[acyl-carrier protein] <=> 3-Oxodecanoyl-[acp] + CO2 + Acyl-carrier protein (R04960, EC 2.3.1.179). Catalysed by 3-oxoacyl-[acyl-carrier-protein] synthase II: fabF.
Step 14: 3-Oxodecanoyl-[acp] <=> (3R)-3-Hydroxydecanoyl-[acyl-carrier protein]. Reaction R04534.
Step 15: (3R)-3-Hydroxydecanoyl-[acyl-carrier protein] <=> trans-Dec-2-enoyl-[acp]. Reaction R04535.
Step 16: trans-Dec-2-enoyl-[acp] <=> Decanoyl-[acp]. Decanoyl-[acp] + NAD+ <=> trans-Dec-2-enoyl-[acp] + NADH + H+ (R04961, EC 1.3.1.9). Catalysed by enoyl-[acyl-carrier protein] reductase II: fabK.
Step 17: Decanoyl-[acp] + Malonyl-[acyl-carrier protein] <=> 3-Oxododecanoyl-[acp]. Decanoyl-[acp] + Malonyl-[acyl-carrier protein] <=> 3-Oxododecanoyl-[acp] + CO2 + Acyl-carrier protein (R04963, EC 2.3.1.179). Catalysed by 3-oxoacyl-[acyl-carrier-protein] synthase II: fabF.
Step 18: 3-Oxododecanoyl-[acp] <=> (3R)-3-Hydroxydodecanoyl-[acyl-carrier protein]. Reaction R04964.
Step 19: (3R)-3-Hydroxydodecanoyl-[acyl-carrier protein] <=> trans-Dodec-2-enoyl-[acp]. Reaction R04965.
Step 20: trans-Dodec-2-enoyl-[acp] <=> Dodecanoyl-[acyl-carrier protein]. Dodecanoyl-[acyl-carrier protein] + NAD+ <=> trans-Dodec-2-enoyl-[acp] + NADH + H+ (R04724, EC 1.3.1.9). Catalysed by enoyl-[acyl-carrier protein] reductase II: fabK.
Step 21: Dodecanoyl-[acyl-carrier protein] + Malonyl-[acyl-carrier protein] <=> 3-Oxotetradecanoyl-[acp]. Dodecanoyl-[acyl-carrier protein] + Malonyl-[acyl-carrier protein] <=> 3-Oxotetradecanoyl-[acp] + CO2 + Acyl-carrier protein (R04726, EC 2.3.1.179). Catalysed by 3-oxoacyl-[acyl-carrier-protein] synthase II: fabF.
Step 22: 3-Oxotetradecanoyl-[acp] <=> (3R)-3-Hydroxytetradecanoyl-[acyl-carrier protein]. Reaction R04566.
Step 23: (3R)-3-Hydroxytetradecanoyl-[acyl-carrier protein] <=> trans-Tetradec-2-enoyl-[acp]. Reaction R04568.
Step 24: trans-Tetradec-2-enoyl-[acp] <=> Tetradecanoyl-[acp]. Tetradecanoyl-[acp] + NAD+ <=> trans-Tetradec-2-enoyl-[acp] + NADH + H+ (R04966, EC 1.3.1.9). Catalysed by enoyl-[acyl-carrier protein] reductase II: fabK.
Step 25: Tetradecanoyl-[acp] + Malonyl-[acyl-carrier protein] <=> 3-Oxohexadecanoyl-[acp]. Tetradecanoyl-[acp] + Malonyl-[acyl-carrier protein] <=> 3-Oxohexadecanoyl-[acp] + CO2 + Acyl-carrier protein (R04968, EC 2.3.1.179). Catalysed by 3-oxoacyl-[acyl-carrier-protein] synthase II: fabF.
Step 26: 3-Oxohexadecanoyl-[acp] <=> (3R)-3-Hydroxypalmitoyl-[acyl-carrier protein]. Reaction R04543.
Step 27: (3R)-3-Hydroxypalmitoyl-[acyl-carrier protein] <=> trans-Hexadec-2-enoyl-[acp]. Reaction R04544.
Step 28: trans-Hexadec-2-enoyl-[acp] <=> Hexadecanoyl-[acp]. Hexadecanoyl-[acp] + NAD+ <=> trans-Hexadec-2-enoyl-[acp] + NADH + H+ (R04969, EC 1.3.1.9). Catalysed by enoyl-[acyl-carrier protein] reductase II: fabK.

Reaction sequence 2
Step 1: Pyruvate <=> (S)-2-Acetolactate. (S)-2-Acetolactate + CO2 <=> 2 Pyruvate (R00226, EC 2.2.1.6). Catalysed by acetolactate synthase I/III small subunit: ilvN (AAH944_08215), ilvN (AAH944_08440).
Step 2: (S)-2-Acetolactate <=> 3-Hydroxy-3-methyl-2-oxobutanoic acid (R05071, EC 1.1.1.86). Catalysed by ketol-acid reductoisomerase: ilvC (AAH944_08435).
Step 3: 3-Hydroxy-3-methyl-2-oxobutanoic acid => (R)-2,3-Dihydroxy-3-methylbutanoate. (R)-2,3-Dihydroxy-3-methylbutanoate + NADP+ <=> 3-Hydroxy-3-methyl-2-oxobutanoic acid + NADPH + H+ (R04440, EC 1.1.1.86). Catalysed by ketol-acid reductoisomerase: ilvC.
* Alternative to steps 2-3: (S)-2-Acetolactate => (R)-2,3-Dihydroxy-3-methylbutanoate. (R)-2,3-Dihydroxy-3-methylbutanoate + NADP+ <=> (S)-2-Acetolactate + NADPH + H+ (R04439, EC 1.1.1.86). Catalysed by ketol-acid reductoisomerase: ilvC.
Step 4: (R)-2,3-Dihydroxy-3-methylbutanoate <=> 3-Methyl-2-oxobutanoic acid. (R)-2,3-Dihydroxy-3-methylbutanoate <=> 3-Methyl-2-oxobutanoic acid + H2O (R04441, EC 4.2.1.9). Catalysed by dihydroxy-acid dehydratase: ilvD (AAH944_08450).
Step 5: 3-Methyl-2-oxobutanoic acid <=> L-Valine. L-Valine + 2-Oxoglutarate <=> 3-Methyl-2-oxobutanoic acid + L-Glutamate (R01214, EC 2.6.1.42). Catalysed by branched-chain amino acid aminotransferase: ilvE (AAH944_08455).
Step 6: New starting compound: 2-Oxobutanoate <=> (S)-2-Aceto-2-hydroxybutanoate. Pyruvate + 2-Oxobutanoate <=> (S)-2-Aceto-2-hydroxybutanoate + CO2 (R08648, EC 2.2.1.6). Catalysed by acetolactate synthase I/III small subunit: ilvN.
Step 7: (S)-2-Aceto-2-hydroxybutanoate <=> (R)-3-Hydroxy-3-methyl-2-oxopentanoate (R05069, EC 1.1.1.86). Catalysed by ketol-acid reductoisomerase: ilvC.
Step 8: (R)-3-Hydroxy-3-methyl-2-oxopentanoate => (R)-2,3-Dihydroxy-3-methylpentanoate. (R)-2,3-Dihydroxy-3-methylpentanoate + NADP+ <=> (R)-3-Hydroxy-3-methyl-2-oxopentanoate + NADPH + H+ (R05068, EC 1.1.1.86). Catalysed by ketol-acid reductoisomerase: ilvC.
Step 9: (R)-2,3-Dihydroxy-3-methylpentanoate <=> (S)-3-Methyl-2-oxopentanoic acid. (R)-2,3-Dihydroxy-3-methylpentanoate <=> (S)-3-Methyl-2-oxopentanoic acid + H2O (R05070, EC 4.2.1.9). Catalysed by dihydroxy-acid dehydratase: ilvD.
Step 10: (S)-3-Methyl-2-oxopentanoic acid <=> L-Isoleucine. L-Isoleucine + 2-Oxoglutarate <=> (S)-3-Methyl-2-oxopentanoic acid + L-Glutamate (R02199, EC 2.6.1.42). Catalysed by branched-chain amino acid aminotransferase: ilvE.

Reaction sequence 3 (genes listed for only part of it)
Step 1: 5-Phospho-alpha-D-ribose 1-diphosphate <=> 1-(5-Phospho-D-ribosyl)-ATP. 1-(5-Phospho-D-ribosyl)-ATP + Diphosphate <=> ATP + 5-Phospho-alpha-D-ribose 1-diphosphate (R01071, EC 2.4.2.17). Catalysed by ATP phosphoribosyltransferase: hisG (AAH944_04220); ATP phosphoribosyltransferase regulatory subunit: hisZ (AAH944_04215).
Step 2: 1-(5-Phospho-D-ribosyl)-ATP <=> Phosphoribosyl-AMP. 1-(5-Phospho-D-ribosyl)-ATP + H2O <=> Phosphoribosyl-AMP + Diphosphate (R04035, EC 3.6.1.31). Catalysed by phosphoribosyl-AMP cyclohydrolase / phosphoribosyl-ATP pyrophosphohydrolase: hisIE (AAH944_04250).
Step 3: Phosphoribosyl-AMP <=> 5-(5-Phospho-D-ribosylaminoformimino)-1-(5-phosphoribosyl)-imidazole-4-carboxamide. Phosphoribosyl-AMP + H2O <=> 5-(5-Phospho-D-ribosylaminoformimino)-1-(5-phosphoribosyl)-imidazole-4-carboxamide (R04037, EC 3.5.4.19). Catalysed by phosphoribosyl-AMP cyclohydrolase / phosphoribosyl-ATP pyrophosphohydrolase: hisIE.
Step 4: 5-(5-Phospho-D-ribosylaminoformimino)-1-(5-phosphoribosyl)-imidazole-4-carboxamide <=> N-(5'-Phospho-D-1'-ribulosylformimino)-5-amino-1-(5''-phospho-D-ribosyl)-4-imidazolecarboxamide. Reaction R04640.
Step 5: N-(5'-Phospho-D-1'-ribulosylformimino)-5-amino-1-(5''-phospho-D-ribosyl)-4-imidazolecarboxamide <=> D-erythro-1-(Imidazol-4-yl)glycerol 3-phosphate. N-(5'-Phospho-D-1'-ribulosylformimino)-5-amino-1-(5''-phospho-D-ribosyl)-4-imidazolecarboxamide + L-Glutamine <=> D-erythro-1-(Imidazol-4-yl)glycerol 3-phosphate + 1-(5'-Phosphoribosyl)-5-amino-4-imidazolecarboxamide + L-Glutamate (R04558, EC 4.3.2.10). Catalysed by imidazole glycerol-phosphate synthase subunit HisF: hisF (AAH944_04245); imidazole glycerol-phosphate synthase subunit HisH: hisH (AAH944_04235).
Step 6: D-erythro-1-(Imidazol-4-yl)glycerol 3-phosphate <=> 3-(Imidazol-4-yl)-2-oxopropyl phosphate. Reaction R03457.
Step 7: 3-(Imidazol-4-yl)-2-oxopropyl phosphate <=> L-Histidinol phosphate. L-Histidinol phosphate + 2-Oxoglutarate <=> 3-(Imidazol-4-yl)-2-oxopropyl phosphate + L-Glutamate (R03243, EC 2.6.1.9). Catalysed by histidinol-phosphate aminotransferase: hisC (AAH944_04205).
Step 8: L-Histidinol phosphate <=> L-Histidinol. L-Histidinol phosphate + H2O <=> L-Histidinol + Orthophosphate (R03013, EC 3.1.3.15). Catalysed by histidinol-phosphatase (PHP family): AAH944_03855.
Step 9: L-Histidinol <=> L-Histidinal. L-Histidinol + NAD+ <=> L-Histidinal + NADH + H+ (R03012, EC 1.1.1.23). Catalysed by histidinol dehydrogenase: hisD (AAH944_04225).
Step 10: L-Histidinal <=> L-Histidine. L-Histidinal + H2O + NAD+ <=> L-Histidine + NADH + H+ (R01163, EC 1.1.1.23). Catalysed by histidinol dehydrogenase: hisD.

Reaction sequence 4
Step 1: GTP <=> Formamidopyrimidine nucleoside triphosphate. GTP + H2O <=> Formamidopyrimidine nucleoside triphosphate (R00428, EC 3.5.4.16). Catalysed by GTP cyclohydrolase IA: folE (AAH944_07995).
Step 2: Formamidopyrimidine nucleoside triphosphate <=> 2,5-Diaminopyrimidine nucleoside triphosphate. Formamidopyrimidine nucleoside triphosphate + H2O <=> 2,5-Diaminopyrimidine nucleoside triphosphate + Formate (R05046, EC 3.5.4.16). Catalysed by GTP cyclohydrolase IA: folE.
Step 3: 2,5-Diaminopyrimidine nucleoside triphosphate <=> 2,5-Diamino-6-(5'-triphosphoryl-3',4'-trihydroxy-2'-oxopentyl)-amino-4-oxopyrimidine (R05048, EC 3.5.4.16). Catalysed by GTP cyclohydrolase IA: folE.
Step 4: 2,5-Diamino-6-(5'-triphosphoryl-3',4'-trihydroxy-2'-oxopentyl)-amino-4-oxopyrimidine <=> 7,8-Dihydroneopterin 3'-triphosphate. 7,8-Dihydroneopterin 3'-triphosphate + H2O <=> 2,5-Diamino-6-(5'-triphosphoryl-3',4'-trihydroxy-2'-oxopentyl)-amino-4-oxopyrimidine (R04639, EC 3.5.4.16). Catalysed by GTP cyclohydrolase IA: folE.
Step 5: 7,8-Dihydroneopterin 3'-triphosphate <=> 6-Carboxy-5,6,7,8-tetrahydropterin. 7,8-Dihydroneopterin 3'-triphosphate + H2O <=> 6-Carboxy-5,6,7,8-tetrahydropterin + Acetaldehyde + Triphosphate (R09959, EC 4.1.2.50). Catalysed by 6-pyruvoyltetrahydropterin/6-carboxytetrahydropterin synthase: queD (AAH944_13520).
Step 6: 6-Carboxy-5,6,7,8-tetrahydropterin <=> 7-Carboxy-7-carbaguanine. 6-Carboxy-5,6,7,8-tetrahydropterin <=> 7-Carboxy-7-carbaguanine + Ammonia (R10002, EC 4.3.99.3). Catalysed by 7-carboxy-7-deazaguanine synthase: queE (AAH944_13515).
Step 7: 7-Carboxy-7-carbaguanine <=> 7-Cyano-7-carbaguanine. 2 ATP + Ammonia + 7-Carboxy-7-carbaguanine <=> 2 AMP + 2 Diphosphate + 7-Cyano-7-carbaguanine (R09978, EC 6.3.4.20). Catalysed by 7-cyano-7-deazaguanine synthase: queC (AAH944_13510).
Step 8: 7-Cyano-7-carbaguanine <=> 7-Aminomethyl-7-carbaguanine. 7-Aminomethyl-7-carbaguanine + 2 NADP+ <=> 7-Cyano-7-carbaguanine + 2 NADPH + 2 H+ (R07605, EC 1.7.1.13). Catalysed by 7-cyano-7-deazaguanine reductase: queF (AAH944_00480).

Reaction sequence 5 (genes listed for only part of it)
Step 1: D-Fructose 6-phosphate <=> D-Glucosamine 6-phosphate. L-Glutamine + D-Fructose 6-phosphate <=> L-Glutamate + D-Glucosamine 6-phosphate (R00768, EC 2.6.1.16). Catalysed by glutamine---fructose-6-phosphate transaminase (isomerizing): glmS (AAH944_02620).
Step 2: D-Glucosamine 6-phosphate <=> alpha-D-Glucosamine 1-phosphate. Reaction R02060.
Step 3: alpha-D-Glucosamine 1-phosphate <=> N-Acetyl-alpha-D-glucosamine 1-phosphate. Acetyl-CoA + alpha-D-Glucosamine 1-phosphate <=> CoA + N-Acetyl-alpha-D-glucosamine 1-phosphate (R05332, EC 2.3.1.157). Catalysed by bifunctional UDP-N-acetylglucosamine pyrophosphorylase / glucosamine-1-phosphate N-acetyltransferase: glmU (AAH944_00580).
Step 4: N-Acetyl-alpha-D-glucosamine 1-phosphate <=> UDP-N-acetyl-alpha-D-glucosamine. UTP + N-Acetyl-alpha-D-glucosamine 1-phosphate <=> Diphosphate + UDP-N-acetyl-alpha-D-glucosamine (R00416, EC 2.7.7.23). Catalysed by bifunctional UDP-N-acetylglucosamine pyrophosphorylase / glucosamine-1-phosphate N-acetyltransferase: glmU.
Step 5: UDP-N-acetyl-alpha-D-glucosamine <=> UDP-N-acetyl-3-(1-carboxyvinyl)-D-glucosamine. Phosphoenolpyruvate + UDP-N-acetyl-alpha-D-glucosamine <=> UDP-N-acetyl-3-(1-carboxyvinyl)-D-glucosamine + Orthophosphate (R00660, EC 2.5.1.7). Catalysed by UDP-N-acetylglucosamine 1-carboxyvinyltransferase: murA (AAH944_03940), murA (AAH944_13890).
Step 6: UDP-N-acetyl-3-(1-carboxyvinyl)-D-glucosamine <=> UDP-N-acetylmuramate. UDP-N-acetylmuramate + NAD+ <=> UDP-N-acetyl-3-(1-carboxyvinyl)-D-glucosamine + NADH + H+ (R03191, EC 1.3.1.98). Catalysed by UDP-N-acetylmuramate dehydrogenase: murB (AAH944_03935). Alternatively: UDP-N-acetylmuramate + NADP+ <=> UDP-N-acetyl-3-(1-carboxyvinyl)-D-glucosamine + NADPH + H+ (R03192, EC 1.3.1.98). Catalysed by UDP-N-acetylmuramate dehydrogenase: murB.

Reaction sequence 6 (genes listed for only part of it)
Step 1: L-Aspartate <=> 4-Phospho-L-aspartate. ATP + L-Aspartate <=> ADP + 4-Phospho-L-aspartate (R00480, EC 2.7.2.4). Catalysed by aspartate kinase: dapG (AAH944_04985).
Step 2: 4-Phospho-L-aspartate <=> L-Aspartate 4-semialdehyde. Reaction R02291.
Step 3: L-Aspartate 4-semialdehyde <=> (2S,4S)-4-Hydroxy-2,3,4,5-tetrahydrodipicolinate. L-Aspartate 4-semialdehyde + Pyruvate <=> (2S,4S)-4-Hydroxy-2,3,4,5-tetrahydrodipicolinate + H2O (R10147, EC 4.3.3.7). Catalysed by 4-hydroxy-tetrahydrodipicolinate synthase: dapA (AAH944_04990).
Step 4: (2S,4S)-4-Hydroxy-2,3,4,5-tetrahydrodipicolinate <=> 2,3,4,5-Tetrahydrodipicolinate. 2,3,4,5-Tetrahydrodipicolinate + NAD+ + H2O <=> (2S,4S)-4-Hydroxy-2,3,4,5-tetrahydrodipicolinate + NADH + H+ (R04198, EC 1.17.1.8). Catalysed by 4-hydroxy-tetrahydrodipicolinate reductase: dapB (AAH944_04965). Alternatively: 2,3,4,5-Tetrahydrodipicolinate + NADP+ + H2O <=> (2S,4S)-4-Hydroxy-2,3,4,5-tetrahydrodipicolinate + NADPH + H+ (R04199, EC 1.17.1.8). Catalysed by 4-hydroxy-tetrahydrodipicolinate reductase: dapB.
Step 5: 2,3,4,5-Tetrahydrodipicolinate <=> LL-2,6-Diaminoheptanedioate. Reaction R07613.
Step 6: LL-2,6-Diaminoheptanedioate <=> meso-2,6-Diaminoheptanedioate (R02735, EC 5.1.1.7). Catalysed by diaminopimelate epimerase: dapF (AAH944_04105).
Step 7: meso-2,6-Diaminoheptanedioate <=> L-Lysine. Reaction R00451.

Reaction sequence 7
Step 1: IMP <=> Xanthosine 5'-phosphate. IMP + NAD+ + H2O <=> Xanthosine 5'-phosphate + NADH + H+ (R01130, EC 1.1.1.205). Catalysed by IMP dehydrogenase: AAH944_07340.
Step 2: Xanthosine 5'-phosphate <=> GMP. ATP + Xanthosine 5'-phosphate + Ammonia <=> AMP + Diphosphate + GMP (R01230, EC 6.3.5.2). Catalysed by GMP synthase (glutamine-hydrolysing): guaA (AAH944_03385). Alternatively: ATP + Xanthosine 5'-phosphate + L-Glutamine + H2O <=> AMP + Diphosphate + GMP + L-Glutamate (R01231, EC 6.3.5.2). Catalysed by GMP synthase (glutamine-hydrolysing): guaA.
Step 3: GMP <=> GDP. ATP + GMP <=> ADP + GDP (R00332, EC 2.7.4.8). Catalysed by guanylate kinase: gmk (AAH944_04125).
Step 4: GDP <=> GTP. ATP + GDP <=> ADP + GTP (R00330, EC 2.7.4.6). Catalysed by nucleoside-diphosphate kinase: ndk (AAH944_00670).

Reaction sequence 8
Step 1: UMP <=> UDP. ATP + UMP <=> ADP + UDP (R00158, EC 2.7.4.22). Catalysed by uridylate kinase: pyrH (AAH944_04825).
Step 2: UDP <=> UTP. ATP + UDP <=> ADP + UTP (R00156, EC 2.7.4.6). Catalysed by nucleoside-diphosphate kinase: ndk.
Step 3: UTP <=> CTP. ATP + UTP + Ammonia <=> ADP + Orthophosphate + CTP (R00571, EC 6.3.4.2). Catalysed by CTP synthase: AAH944_14085. Alternatively: ATP + UTP + L-Glutamine + H2O <=> ADP + Orthophosphate + CTP + L-Glutamate (R00573, EC 6.3.4.2). Catalysed by CTP synthase: AAH944_14085.
Step 4: CTP <=> CDP. ATP + CDP <=> ADP + CTP (R00570, EC 2.7.4.6). Catalysed by nucleoside-diphosphate kinase: ndk.

Reaction sequence 9 (genes listed for only part of it)
Step 1: Glycerone phosphate <=> D-Glyceraldehyde 3-phosphate. D-Glyceraldehyde 3-phosphate <=> Glycerone phosphate (R01015, EC 5.3.1.1). Catalysed by triosephosphate isomerase (TIM): tpiA (AAH944_13700).
Step 2: D-Glyceraldehyde 3-phosphate <=> 3-Phospho-D-glyceroyl phosphate. D-Glyceraldehyde 3-phosphate + Orthophosphate + NAD+ <=> 3-Phospho-D-glyceroyl phosphate + NADH + H+ (R01061, EC 1.2.1.12). Catalysed by glyceraldehyde 3-phosphate dehydrogenase (phosphorylating): gap (AAH944_07050).
Step 3: 3-Phospho-D-glyceroyl phosphate <=> 3-Phospho-D-glycerate. Reaction R01512.
Step 4: 3-Phospho-D-glycerate <=> 2-Phospho-D-glycerate. 2-Phospho-D-glycerate <=> 3-Phospho-D-glycerate (R01518, EC 5.4.2.12). Catalysed by 2,3-bisphosphoglycerate-independent phosphoglycerate mutase: gpmI (AAH944_13695); 2,3-bisphosphoglycerate-independent phosphoglycerate mutase: AAH944_07725.
Step 5: 2-Phospho-D-glycerate <=> Phosphoenolpyruvate. 2-Phospho-D-glycerate <=> Phosphoenolpyruvate + H2O (R00658, EC 4.2.1.11). Catalysed by enolase 1/2/3: eno (AAH944_13690).
Step 6: Phosphoenolpyruvate <=> Pyruvate. ATP + Pyruvate <=> ADP + Phosphoenolpyruvate (R00200, EC 2.7.1.40). Catalysed by pyruvate kinase: pyk (AAH944_07055).

Reaction sequence 10
Step 1: L-Aspartate <=> Iminoaspartate. L-Aspartate + Oxygen <=> Iminoaspartate + Hydrogen peroxide (R00481, EC 1.4.3.16). Catalysed by L-aspartate oxidase: nadB (AAH944_00720).
Step 2: Iminoaspartate <=> Quinolinate. Quinolinate + 2 H2O + Orthophosphate <=> Iminoaspartate + Glycerone phosphate (R04292, EC 2.5.1.72). Catalysed by quinolinate synthase: nadA (AAH944_00715).
Step 3: Quinolinate <=> Nicotinate D-ribonucleotide. Nicotinate D-ribonucleotide + Diphosphate + CO2 <=> Quinolinate + 5-Phospho-alpha-D-ribose 1-diphosphate (R03348, EC 2.4.2.19). Catalysed by nicotinate-nucleotide pyrophosphorylase (carboxylating): nadC (AAH944_00725).
Step 4: Nicotinate D-ribonucleotide <=> Deamino-NAD+. ATP + Nicotinate D-ribonucleotide <=> Diphosphate + Deamino-NAD+ (R03005, EC 2.7.7.18). Catalysed by nicotinate-nucleotide adenylyltransferase: nadD (AAH944_12300).
Step 5: Deamino-NAD+ <=> NAD+. ATP + Deamino-NAD+ + Ammonia <=> AMP + Diphosphate + NAD+ (R00189, EC 6.3.1.5). Catalysed by NAD+ synthase: nadE (AAH944_02495).

Reaction sequence 11 (genes listed for only part of it)
Step 1: CO2 <=> CO. CO + H2O + 2 Oxidized ferredoxin <=> CO2 + 2 Reduced ferredoxin + 2 H+ (R07157, EC 1.2.7.4). Catalysed by anaerobic carbon-monoxide dehydrogenase catalytic subunit: cooS (AAH944_00425).
Step 2: From the substrate of step 1: CO2 <=> Formate. Formate + NADP+ <=> CO2 + NADPH + H+ (R00134, EC 1.17.1.10). Catalysed by formate dehydrogenase (NADP+) alpha subunit: fdhF (AAH944_03305).
Step 3: Formate + Tetrahydrofolate <=> 10-Formyltetrahydrofolate. Reaction R00943.
Step 4: 10-Formyltetrahydrofolate <=> 5,10-Methenyltetrahydrofolate. Reaction R01655.
Step 5: 5,10-Methenyltetrahydrofolate <=> 5,10-Methylenetetrahydrofolate. Reaction R01220.
Step 6: 5,10-Methylenetetrahydrofolate <=> 5-Methyltetrahydrofolate. Reaction R07168.
Step 7: CO + 5-Methyltetrahydrofolate => Tetrahydrofolate + Acetyl-CoA. 5-Methyltetrahydrofolate + Co(I) corrinoid protein + H+ <=> Methyl-Co(III) corrinoid protein + Tetrahydrofolate (R02289, EC 2.1.1.258). Catalysed by 5-methyltetrahydrofolate corrinoid/iron sulfur protein methyltransferase: AAH944_00435. Then: Acetyl-CoA + Co(I) corrinoid protein + H+ <=> CO + Methyl-Co(III) corrinoid protein + CoA (R08433, EC 2.3.1.169). Catalysed by acetyl-CoA synthase: acsB (AAH944_00395). Alternatively: Tetrahydrofolate + Acetyl-CoA <=> 5-Methyltetrahydrofolate + CoA + CO (R10243, EC 2.1.1.258, 2.3.1.169). Catalysed by acetyl-CoA decarbonylase/synthase, CODH/ACS complex subunit delta: acsD (AAH944_00410); acetyl-CoA decarbonylase/synthase, CODH/ACS complex subunit gamma: acsC (AAH944_00405); acetyl-CoA synthase: acsB; 5-methyltetrahydrofolate corrinoid/iron sulfur protein methyltransferase: AAH944_00435.

Reaction sequence 12 (genes listed for only part of it)
Step 1: D-Fructose 6-phosphate + D-Glyceraldehyde 3-phosphate <=> D-Erythrose 4-phosphate + D-Xylulose 5-phosphate. Reaction R01067.
Step 2: D-Erythrose 4-phosphate + D-Fructose 6-phosphate <=> Sedoheptulose 7-phosphate + D-Glyceraldehyde 3-phosphate. Sedoheptulose 7-phosphate + D-Glyceraldehyde 3-phosphate <=> D-Erythrose 4-phosphate + D-Fructose 6-phosphate (R08575, EC 2.2.1.2). Catalysed by transaldolase: fsa (AAH944_14060).
Step 3: Sedoheptulose 7-phosphate + D-Glyceraldehyde 3-phosphate <=> D-Ribose 5-phosphate + D-Xylulose 5-phosphate. Reaction R01641.
Step 4: D-Xylulose 5-phosphate <=> D-Ribulose 5-phosphate. D-Ribulose 5-phosphate <=> D-Xylulose 5-phosphate (R01529, EC 5.1.3.1). Catalysed by ribulose-phosphate 3-epimerase: rpe (AAH944_04475).
Step 5: D-Ribulose 5-phosphate <=> D-Ribose 5-phosphate. D-Ribose 5-phosphate <=> D-Ribulose 5-phosphate (R01056, EC 5.3.1.6). Catalysed by ribose 5-phosphate isomerase B: rpiB (AAH944_14015).

Reaction sequence 13 (genes listed for only part of it)
Step 1: 3-Methyl-2-oxobutanoic acid + Acetyl-CoA <=> alpha-Isopropylmalate. Reaction R01213.
Step 2: alpha-Isopropylmalate => (2R,3S)-3-Isopropylmalate. alpha-Isopropylmalate <=> 2-Isopropylmaleate + H2O (R03968, EC 4.2.1.33). Catalysed by 3-isopropylmalate/(R)-2-methylmalate dehydratase large subunit: leuC (AAH944_08425). Then: (2R,3S)-3-Isopropylmalate <=> 2-Isopropylmaleate + H2O (R04001, EC 4.2.1.33). Catalysed by 3-isopropylmalate/(R)-2-methylmalate dehydratase large subunit: leuC.
Step 3: (2R,3S)-3-Isopropylmalate <=> 4-Methyl-2-oxopentanoate. (2R,3S)-3-Isopropylmalate + NAD+ <=> (2S)-2-Isopropyl-3-oxosuccinate + NADH + H+ (R04426, EC 1.1.1.85). Catalysed by 3-isopropylmalate dehydrogenase: leuB (AAH944_08415). Then: 4-Methyl-2-oxopentanoate + CO2 <=> (2S)-2-Isopropyl-3-oxosuccinate (R01652). Non-enzymatic.

Reaction sequence 14 (genes listed for only part of it)
Step 1: IMP <=> N6-(1,2-Dicarboxyethyl)-AMP. Reaction R01135.
Step 2: N6-(1,2-Dicarboxyethyl)-AMP <=> AMP. N6-(1,2-Dicarboxyethyl)-AMP <=> Fumarate + AMP (R01083, EC 4.3.2.2). Catalysed by adenylosuccinate lyase: purB (AAH944_04365).
Step 3: AMP => ADP. Reaction R00127 or R00333.
Step 4: ADP <=> ATP. ATP + NDP <=> ADP + Nucleoside triphosphate (R00331, EC 2.7.4.6). Catalysed by nucleoside-diphosphate kinase: ndk.

Reaction sequence 15 (genes listed for only part of it)
Step 1: L-Glutamate <=> L-Glutamyl 5-phosphate. ATP + L-Glutamate <=> ADP + L-Glutamyl 5-phosphate (R00239, EC 2.7.2.11). Catalysed by glutamate 5-kinase: proB (AAH944_08350).
Step 2: L-Glutamyl 5-phosphate <=> L-Glutamate 5-semialdehyde. Reaction R03313.
Step 3: L-Glutamate 5-semialdehyde <=> (S)-1-Pyrroline-5-carboxylate. L-Glutamate 5-semialdehyde <=> (S)-1-Pyrroline-5-carboxylate + H2O (R03314). Non-enzymatic.
Step 4: (S)-1-Pyrroline-5-carboxylate <=> L-Proline. L-Proline + NADP+ <=> (S)-1-Pyrroline-5-carboxylate + NADPH + H+ (R01251, EC 1.5.1.2). Catalysed by pyrroline-5-carboxylate reductase: proC (AAH944_08355).

Reaction sequence 16 (genes listed for only part of it)
Step 1: Siroheme <=> 12,18-Didecarboxysiroheme. Reaction R12000.
Step 2: 12,18-Didecarboxysiroheme <=> Fe-coproporphyrin III (R12001). Catalysed by Fe-coproporphyrin III synthase: nirJ1 (AAH944_09055).
Step 3: Fe-coproporphyrin III <=> Heme. Fe-coproporphyrin III + 2 S-Adenosyl-L-methionine <=> Heme + 2 CO2 + 2 5'-Deoxyadenosine + 2 L-Methionine (R12002, EC 1.3.98.6). Catalysed by AdoMet-dependent heme synthase: nirJ2 (AAH944_09050).

Reaction sequence 17 (genes listed for only part of it)
Step 1: 5-Phospho-alpha-D-ribose 1-diphosphate + L-Glutamine <=> 5-Phosphoribosylamine. 5-Phosphoribosylamine + Diphosphate + L-Glutamate <=> L-Glutamine + 5-Phospho-alpha-D-ribose 1-diphosphate + H2O (R01072, EC 2.4.2.14). Catalysed by amidophosphoribosyltransferase: purF (AAH944_04375).
Step 2: 5-Phosphoribosylamine <=> 5'-Phosphoribosylglycinamide. ATP + 5-Phosphoribosylamine + Glycine <=> ADP + Orthophosphate + 5'-Phosphoribosylglycinamide (R04144, EC 6.3.4.13). Catalysed by phosphoribosylamine---glycine ligase: purD (AAH944_04395).
Step 3: 5'-Phosphoribosylglycinamide <=> 5'-Phosphoribosyl-N-formylglycinamide. 10-Formyltetrahydrofolate + 5'-Phosphoribosylglycinamide <=> Tetrahydrofolate + 5'-Phosphoribosyl-N-formylglycinamide (R04325, EC 2.1.2.2). Catalysed by phosphoribosylglycinamide formyltransferase 1: purN (AAH944_04385).
Step 4: 5'-Phosphoribosyl-N-formylglycinamide <=> 2-(Formamido)-N1-(5'-phosphoribosyl)acetamidine. Reaction R04463.
Step 5: 2-(Formamido)-N1-(5'-phosphoribosyl)acetamidine <=> Aminoimidazole ribotide. ATP + 2-(Formamido)-N1-(5'-phosphoribosyl)acetamidine <=> ADP + Orthophosphate + Aminoimidazole ribotide (R04208, EC 6.3.3.1). Catalysed by phosphoribosylformylglycinamidine cyclo-ligase: purM (AAH944_04380).
Step 6: Aminoimidazole ribotide <=> 5-Carboxyamino-1-(5-phospho-D-ribosyl)imidazole. Reaction R07404.
Step 7: 5-Carboxyamino-1-(5-phospho-D-ribosyl)imidazole <=> 1-(5-Phospho-D-ribosyl)-5-amino-4-imidazolecarboxylate. Reaction R07405.
Step 8: 1-(5-Phospho-D-ribosyl)-5-amino-4-imidazolecarboxylate <=> 1-(5'-Phosphoribosyl)-5-amino-4-(N-succinocarboxamide)-imidazole. ATP + 1-(5-Phospho-D-ribosyl)-5-amino-4-imidazolecarboxylate + L-Aspartate <=> ADP + Orthophosphate + 1-(5'-Phosphoribosyl)-5-amino-4-(N-succinocarboxamide)-imidazole (R04591, EC 6.3.2.6). Catalysed by phosphoribosylaminoimidazole-succinocarboxamide synthase: purC (AAH944_04370).
Step 9: 1-(5'-Phosphoribosyl)-5-amino-4-(N-succinocarboxamide)-imidazole <=> 1-(5'-Phosphoribosyl)-5-amino-4-imidazolecarboxamide. 1-(5'-Phosphoribosyl)-5-amino-4-(N-succinocarboxamide)-imidazole <=> Fumarate + 1-(5'-Phosphoribosyl)-5-amino-4-imidazolecarboxamide (R04559, EC 4.3.2.2). Catalysed by adenylosuccinate lyase: purB.
Step 10: 1-(5'-Phosphoribosyl)-5-amino-4-imidazolecarboxamide <=> 1-(5'-Phosphoribosyl)-5-formamido-4-imidazolecarboxamide. 10-Formyltetrahydrofolate + 1-(5'-Phosphoribosyl)-5-amino-4-imidazolecarboxamide <=> Tetrahydrofolate + 1-(5'-Phosphoribosyl)-5-formamido-4-imidazolecarboxamide (R04560, EC 2.1.2.3). Catalysed by phosphoribosylaminoimidazolecarboxamide formyltransferase / IMP cyclohydrolase: purH (AAH944_04390).
Step 11: 1-(5'-Phosphoribosyl)-5-formamido-4-imidazolecarboxamide <=> IMP. IMP + H2O <=> 1-(5'-Phosphoribosyl)-5-formamido-4-imidazolecarboxamide (R01127, EC 3.5.4.10). Catalysed by phosphoribosylaminoimidazolecarboxamide formyltransferase / IMP cyclohydrolase: purH.

Reaction sequence 18 (genes listed for only part of it)
Step 1: alpha-D-Glucose <=> alpha-D-Glucose 6-phosphate. Reaction R01786 or R02189 or R09085.
Step 2: alpha-D-Glucose 6-phosphate <=> D-Fructose 6-phosphate (R13199, EC 5.3.1.9). Catalysed by glucose-6-phosphate isomerase: AAH944_13495.

This pathway is Metabolic pathways - Dehalobacter sp. CP.
KEGG pathway deha01100
Class: Pathway map
